# Butanoate metabolism - Rhodococcus sp. SGAir0479
KEGG pathway rhsq00650
Organism: Rhodococcus sp. SGAir0479 (Prokaryotes > Bacteria > Actinomycetota > Rhodococcus)
Derived from the reference map by orthology, which does not show that the pathway is active here.
Only part of this genome's gene assignments is listed here.
Class: Metabolism > Carbohydrate metabolism

GABA (gamma-Aminobutyrate) shunt (module M00027, partly present)
1. L-Glutamate => 4-Aminobutanoate. L-Glutamate <=> 4-Aminobutanoate + CO2 (R00261, EC 4.1.1.15). Catalysed by glutamate decarboxylase: E7742_18495.
2. 4-Aminobutanoate <=> Succinate semialdehyde. 4-Aminobutanoate + 2-Oxoglutarate <=> Succinate semialdehyde + L-Glutamate (R01648, EC 2.6.1.19). Catalysed by 4-aminobutyrate aminotransferase / (S)-3-amino-2-methylpropionate transaminase / 5-aminovalerate transaminase: gabT (E7742_04740).
3. Succinate semialdehyde => Succinate. Reaction R00713 or R00714.

Further reactions
  Succinate <=> Fumarate. Quinone + Succinate <=> Hydroquinone + Fumarate (R02164, EC 1.3.5.1). Catalysed by succinate dehydrogenase flavoprotein subunit: E7742_09465, E7742_13195; succinate dehydrogenase membrane anchor subunit: E7742_13190.
  Pyruvate => (S)-2-Acetolactate. (S)-2-Acetolactate + CO2 <=> 2 Pyruvate (R00226, EC 2.2.1.6). Catalysed by acetolactate synthase I/III small subunit: ilvN (E7742_11830).
  Crotonoyl-CoA <=> (S)-3-Hydroxybutanoyl-CoA. (S)-3-Hydroxybutanoyl-CoA <=> Crotonoyl-CoA + H2O (R03026, EC 4.2.1.17). Catalysed by 3-hydroxyacyl-CoA dehydrogenase / enoyl-CoA hydratase / 3-hydroxybutyryl-CoA epimerase: E7742_20370.
  (S)-3-Hydroxybutanoyl-CoA <=> Acetoacetyl-CoA. (S)-3-Hydroxybutanoyl-CoA + NAD+ <=> Acetoacetyl-CoA + NADH + H+ (R01975, EC 1.1.1.35). Catalysed by 3-hydroxyacyl-CoA dehydrogenase / enoyl-CoA hydratase / 3-hydroxybutyryl-CoA epimerase: E7742_20370.
  (S)-3-Hydroxybutanoyl-CoA <=> (R)-3-Hydroxybutanoyl-CoA (R03276, EC 5.1.2.3). Catalysed by 3-hydroxyacyl-CoA dehydrogenase / enoyl-CoA hydratase / 3-hydroxybutyryl-CoA epimerase: E7742_20370.
